One subsystem of NT5014 (franciscozorrilla/melanie_screen_GEMs), a genome-scale metabolic model of an organism or community that the file does not name: 5 reactions and 4 genes.
The model file names no subsystems; reactions are grouped by the subsystem or pathway that their identifiers have in BiGG, VMH, KEGG or MetaCyc, so a group may be only a fragment of its pathway.

1. FRD5, EC 1.3.99.1
   Fumarate + Menaquinol 6 -> Succinate + Menaquinone 6  (cytosol)

2. 2-oxoglutarate synthase (rev), EC 1.2.7.3
   2-Oxoglutarate + Coenzyme A + H+ + Oxidized ferredoxin -> CO2 + Succinyl-CoA + Reduced ferredoxin  (cytosol)
   Genes: NZ_DS499579_1_295

3. Pyruvate carboxylase, EC 6.4.1.1
   ATP + Bicarbonate + Pyruvate -> ADP + H+ + Oxaloacetate + Phosphate  (cytosol)
   Genes: NZ_DS499577_1_310 or NZ_DS499577_1_347

4. Pyruvate dehydrogenase (dihydrolipoamide dehydrogenase) reversible, EC 1.8.1.4
   Nicotinamide adenine dinucleotide + Dihydrolipoamide -> H+ + Nicotinamide adenine dinucleotide - reduced + Lipoamide  (cytosol)
   Genes: NZ_DS499579_1_276

5. Oxoglutarate dehydrogenase (lipoamide), EC 1.2.4.2
   2-Oxoglutarate + H+ + Lipoamide <-> CO2 + S Succinyldihydrolipoamide  (cytosol)

Genes: NZ_DS499579_1_295, NZ_DS499577_1_310, NZ_DS499577_1_347, NZ_DS499579_1_276

Subsystem: TCA cycle